One subsystem of SRR9220135.asm1 (Gibbons-Lab/2021_microbiome_course_data), a genome-scale metabolic model of an organism or community that the file does not name: 86 reactions and 27 genes.
The model file names no subsystems; reactions are grouped by the subsystem or pathway that their identifiers have in BiGG, VMH, KEGG or MetaCyc, so a group may be only a fragment of its pathway.

reaction | equation | compartment | EC | gene rule | PMID
1,4-alpha-D-glucan transport via diffusion (extracellular to periplasm) irreversible | 1,4-alpha-D-glucan [extracellular space] → 1,4-alpha-D-glucan [periplasm] | several | 2.4.1.161 | k141_264_12 | -
2 5 diketo D gluconate transport via diffusion  extracellular to periplasm | 2,5-diketo-D-gluconate [extracellular space] ⇌ 2,5-diketo-D-gluconate [periplasm] | several | - | - | -
3-methylbutanoic acid transport via diffusion (extracellular to periplasm) | 3-Methylbutanoic acid [extracellular space] ⇌ 3-Methylbutanoic acid [periplasm] | several | - | - | -
3OXOADPt LPAREN ex RPAREN | 3-Oxoadipate [extracellular space] ⇌ 3-Oxoadipate [periplasm] | several | - | - | -
P-aminobenzoyl glutamate transport via diffusion (extracellular to periplasm) | 4-aminobenzoyl-glutamate [extracellular space] ⇌ 4-aminobenzoyl-glutamate [periplasm] | several | - | k141_106_25 or k141_24_21 or k141_269_1 or k141_273_20 | -
6 acetylthiohexanoic acid transport via diffusion  extracellular to periplasm | 6 acetylthiohexanoic acid [extracellular space] → 6 acetylthiohexanoic acid [periplasm] | several | - | - | -
N-acetylneuraminate transport via diffusion (extracellular to periplasm) | N-Acetylneuraminate [extracellular space] ⇌ N-Acetylneuraminate [periplasm] | several | - | k141_106_25 or k141_191_17 or k141_24_21 | -
Adenosine transport via diffusion (extracellular to periplasm) | Adenosine [extracellular space] ⇌ Adenosine [periplasm] | several | - | k141_279_2 | -
Ai2 transport, outer membrane | (2R,4S)-2-methyl-2,3,3,4-tetrahydroxytetrahydrofuran [extracellular space] ⇌ (2R,4S)-2-methyl-2,3,3,4-tetrahydroxytetrahydrofuran [periplasm] | several | - | k141_106_25 or k141_24_21 or k141_269_1 or k141_273_20 | -
L Alaninylhistidine transport via diffusion  extracellular to periplasm | L alaninylhistidine [extracellular space] ⇌ L alaninylhistidine [periplasm] | several | - | - | -
L Alaninylleucine transport via diffusion  extracellular to periplasm | L alaninylleucine [extracellular space] ⇌ L alaninylleucine [periplasm] | several | - | - | -
L Alaninylthreonine transport via diffusion  extracellular to periplasm | L alaninylthreonine [extracellular space] ⇌ L alaninylthreonine [periplasm] | several | - | - | -
L Alaninyltryptophan transport via diffusion  extracellular to periplasm | L alaninyltryptophan [extracellular space] ⇌ L alaninyltryptophan [periplasm] | several | - | - | -
Ampicilin transport  extracellular | Ampicillin [extracellular space] ⇌ Ampicillin [periplasm] | several | - | - | -
Arsenate transporter (extracellular to periplasm) | Arsenate [extracellular space] ⇌ Arsenate [periplasm] | several | - | - | -
Benzoate transport via diffusion (extracellular to periplasm) | Benzoate [extracellular space] ⇌ Benzoate [periplasm] | several | - | - | -
L Carnosine transport via diffusion  extracellular to periplasm | L-Carnosine [extracellular space] ⇌ L-Carnosine [periplasm] | several | - | - | -
Chloramphenicol transport via TolC system | Chloramphenicol [periplasm] + H+ [periplasm] → Chloramphenicol [extracellular space] + H+ [cytosol] | several | - | (k141_151_11 and k141_270_17 and k141_48_41) or (k141_167_10 and k141_270_17 and k141_270_18) or (k141_270_17 and k141_270_18 and k141_48_41) or (k141_69_28 and k141_69_29 and k141_69_30) | -
Co transport via diffusion (extracellular to periplasm) | Carbon monoxide [extracellular space] ⇌ Carbon monoxide [periplasm] | several | - | none (spontaneous) | -
Coprogen transport via ton system (extracellular) | Coprogen [extracellular space] + H+ [periplasm] → Coprogen [periplasm] + H+ [cytosol] | several | - | (k141_136_18 and k141_136_19 and k141_157_8) or (k141_136_18 and k141_136_19 and k141_157_8 and k141_245_43) | -
Creatine transport via diffusion  extracellular to periplasm | Creatine cytosol [extracellular space] ⇌ Creatine cytosol [periplasm] | several | - | - | -
Cupper transport via ton system  extracellular | Copper [extracellular space] + H+ [periplasm] → Copper [periplasm] + H+ [cytosol] | several | - | k141_136_18 and k141_136_19 | -
Deoxyadenosine transport via diffusion (extracellular to periplasm) | Deoxyadenosine [extracellular space] ⇌ Deoxyadenosine [periplasm] | several | - | k141_279_2 | -
Deoxycytidine transport via diffusion (extracellular to periplasm) | Deoxycytidine [extracellular space] ⇌ Deoxycytidine [periplasm] | several | - | k141_279_2 | -
Fatty acid (dodecanoate) transport via facilitated irreversible diffusion (extracellular to periplasm) | Dodecanoate (n-C12:0) [extracellular space] → Dodecanoate (n-C12:0) [periplasm] | several | - | k141_73_55 | -
D ornithine transport via diffusion  extracellular to periplasm | D-Ornithine [extracellular space] ⇌ D-Ornithine [periplasm] | several | - | - | -
Doxorubicin transport via TolC system | Doxorubicin [periplasm] + H+ [periplasm] → Doxorubicin [extracellular space] + H+ [cytosol] | several | - | (k141_151_11 and k141_270_17 and k141_48_41) or (k141_270_17 and k141_270_18 and k141_48_41) | -
Deoxyuridine transport via diffusion (extracellular to periplasm) | Deoxyuridine [extracellular space] ⇌ Deoxyuridine [periplasm] | several | - | k141_279_2 | -
D valine transport via diffusion  extracellular to periplasm | D Valine [extracellular space] ⇌ D Valine [periplasm] | several | - | - | -
FAD transport, outer membrane | FAD [periplasm] ⇌ FAD [extracellular space] | several | - | k141_106_25 or k141_24_21 or k141_269_1 or k141_273_20 | -
Ferric-dicitrate transport via ton system (extracellular) | Fe(III)dicitrate [extracellular space] + H+ [periplasm] → Fe(III)dicitrate [periplasm] + H+ [cytosol] | several | - | (k141_136_18 and k141_136_19 and k141_96_3) or (k141_136_18 and k141_136_19 and k141_157_8 and k141_7_73) or (k141_136_18 and k141_136_19 and k141_157_8 and k141_96_3) | -
Ferric 2,3-dihydroxybenzoylserine transport via ton system (extracellular) | Ferric 2,3-dihydroxybenzoylserine [extracellular space] + H+ [periplasm] → Ferric 2,3-dihydroxybenzoylserine [periplasm] + H+ [cytosol] | several | - | (k141_136_18 and k141_136_19 and k141_157_8) or (k141_136_18 and k141_136_19 and k141_157_8 and k141_164_77) or (k141_136_18 and k141_136_19 and k141_157_8 and k141_216_22) | -
Fe(III)hydroxamine transport via ton system (extracellular) | Fe(III)hydroxamate [extracellular space] + H+ [periplasm] → Fe(III)hydroxamate [periplasm] + H+ [cytosol] | several | - | (k141_136_18 and k141_136_19 and k141_157_8) or (k141_136_18 and k141_136_19 and k141_157_8 and k141_35_17) | -
Fe-enterobactin transport via ton system (extracellular) | Fe-enterobactin [extracellular space] + H+ [periplasm] → Fe-enterobactin [periplasm] + H+ [cytosol] | several | - | (k141_136_18 and k141_136_19 and k141_157_8) or (k141_136_18 and k141_136_19 and k141_211_45) or (k141_136_18 and k141_136_19 and k141_157_8 and k141_211_45) | -
Ferroxamine transport via ton system (extracellular) | Generic ferrioxamine-Fe-III [extracellular space] + H+ [periplasm] → Generic ferrioxamine-Fe-III [periplasm] + H+ [cytosol] | several | - | (k141_136_18 and k141_136_19 and k141_157_8) or (k141_136_18 and k141_136_19 and k141_35_17) or (k141_136_18 and k141_136_19 and k141_157_8 and k141_35_17) | -
FMN transport, outer membrane | FMN C17H19N4O9P [periplasm] ⇌ FMN C17H19N4O9P [extracellular space] | several | - | k141_106_25 or k141_24_21 or k141_269_1 or k141_273_20 | -
Fusidic acid transport via TolC system | Fusidic acid [periplasm] + H+ [periplasm] → Fusidic acid [extracellular space] + H+ [cytosol] | several | - | (k141_151_11 and k141_270_17 and k141_48_41) or (k141_270_17 and k141_270_18 and k141_48_41) | -
L Glycinylglutamine transport via diffusion  extracellular to periplasm | L glycinylglutamine [extracellular space] ⇌ L glycinylglutamine [periplasm] | several | - | - | -
L Histidinylglycine transport via diffusion  extracellular to periplasm | L glycinylglutamate [extracellular space] ⇌ L glycinylglutamate [periplasm] | several | - | - | -
L Glycinylglycine transport via diffusion  extracellular to periplasm | Glycylglycine [extracellular space] ⇌ Glycylglycine [periplasm] | several | - | - | -
L Glycinylmethionine transport via diffusion  extracellular to periplasm | L Glycinylmethionine [extracellular space] ⇌ L Glycinylmethionine [periplasm] | several | - | - | -
L GlyPhe transport via diffusion  extracellular to periplasm | Glycylphenylalanine [extracellular space] ⇌ Glycylphenylalanine [periplasm] | several | - | - | -
L Glycinylserine transport via diffusion  extracellular to periplasm | L glycinylserine [extracellular space] ⇌ L glycinylserine [periplasm] | several | - | - | -
Guanine transport via diffusion (extracellular to periplasm) | Guanine [extracellular space] ⇌ Guanine [periplasm] | several | - | k141_279_2 | -
S 3 Hydroxyacetylthio acid transport diffusion C40  extracellularperiplasm | 3 Hydroxy 4 acetylthiobutanoic acid [periplasm] ⇌ 3 Hydroxy 4 acetylthiobutanoic acid [extracellular space] | several | - | - | -
Hexadecanoate transport via facilitated irreversible diffusion (extracellular to periplasm) | Hexadecanoate (n-C16:0) [extracellular space] → Hexadecanoate (n-C16:0) [periplasm] | several | - | k141_73_55 | -
Hexadecenoate transport via facilitated irreversible diffusion (extracellular to periplasm) | Hexadecenoate (n-C16:1) [extracellular space] → Hexadecenoate (n-C16:1) [periplasm] | several | - | k141_73_55 | -
L Histidinylglycine transport via diffusion  extracellular to periplasm | L histidinylglycine [extracellular space] ⇌ L histidinylglycine [periplasm] | several | - | - | -
L Histidinylhistidine transport via diffusion  extracellular to periplasm | L histidinylhistidine [extracellular space] ⇌ L histidinylhistidine [periplasm] | several | - | - | -
4-hydroxyphenylacetate transport via diffusion (extracellular to periplasm) | 4-Hydroxyphenylacetate [extracellular space] ⇌ 4-Hydroxyphenylacetate [periplasm] | several | - | k141_106_25 or k141_24_21 or k141_269_1 or k141_273_20 | -
Heptanoate transport via diffusion  extracellular to periplasm | Heptanoate [extracellular space] → Heptanoate [periplasm] | several | - | - | -
Inosine transport via diffusion (extracellular to periplasm) | Inosine [extracellular space] ⇌ Inosine [periplasm] | several | - | k141_279_2 | -
Leucylleucine transport via diffusion  extracellular to periplasm | Leucylleucine [extracellular space] ⇌ Leucylleucine [periplasm] | several | - | - | -
Linoleic acid  n C182  transport periplasm | Linoleic acid (all cis C18:2) n-6 [extracellular space] → Linoleic acid (all cis C18:2) n-6 [periplasm] | several | - | - | -
Maltohexaose transport via diffusion (extracellular to periplasm) irreversible | Maltohexaose [extracellular space] → Maltohexaose [periplasm] | several | - | k141_264_12 | -
MaltopentaoseMaltotriose transport via diffusion (extracellular to periplasm) irreversible | Maltopentaose [extracellular space] → Maltopentaose [periplasm] | several | - | k141_264_12 | -
Maltotriose transport via diffusion (extracellular to periplasm) irreversible | Maltotriose [extracellular space] → Maltotriose [periplasm] | several | - | k141_264_12 | -
MaltotetraoseMaltotriose transport via diffusion (extracellular to periplasm) irreversible | Maltotetraose [extracellular space] → Maltotetraose [periplasm] | several | - | k141_264_12 | -
MaltoseMaltotriose transport via diffusion (extracellular to periplasm) irreversible | Maltose [extracellular space] → Maltose [periplasm] | several | - | k141_264_12 | -
1-O-methyl-Beta-D-glucuronate via diffusion (extracellular) | 1-O-methyl-Beta-D-glucuronate [extracellular space] ⇌ 1-O-methyl-Beta-D-glucuronate [periplasm] | several | - | k141_106_25 or k141_24_21 or k141_269_1 or k141_273_20 | -
Myo-inositol phosphate transport via diffusion (extracellular to periplasm) | Myo-Inositol hexakisphosphate [extracellular space] → Myo-Inositol hexakisphosphate [periplasm] | several | - | - | -
M xylene  outer membrane porin transport | M-Xylene [extracellular space] ⇌ M-Xylene [periplasm] | several | - | - | -
Nonanoate transport via diffusion  extracellular to periplasm | Nonanoate [extracellular space] → Nonanoate [periplasm] | several | - | - | -
Octadecanoate transport via facilitated irreversible diffusion (extracellular to periplasm) | Octadecanoate (n-C18:0) [extracellular space] → Octadecanoate (n-C18:0) [periplasm] | several | - | k141_73_55 | -
Octadecenoate (n-C18:1) transport via facilitated irreversible diffusion (extracellular to periplasm) | Octadecenoate (n-C18:1) [extracellular space] → Octadecenoate (n-C18:1) [periplasm] | several | - | k141_73_55 | -
Pentasulfonate transport via diffusion  extracellular to periplasm | Pentanesulfonate [extracellular space] ⇌ Pentanesulfonate [periplasm] | several | - | - | -
1  Phenyldecanoic acid transport via diffusion  extracellular to periplasm | 10 Phenyldecanoic acid [extracellular space] → 10 Phenyldecanoic acid [periplasm] | several | - | - | -
7 Phenylheptanoic acid transport via diffusion  extracellular to periplasm | 7 Phenylheptanoic acid [extracellular space] → 7 Phenylheptanoic acid [periplasm] | several | - | - | -
6 Phenylhexanoic transport via diffusion  extracellular to periplasm | 6 Phenylhexanoic acid [extracellular space] → 6 Phenylhexanoic acid [periplasm] | several | - | - | -
Heme ton dependend transport system  extracellular to periplasm | H+ [periplasm] + Protoheme [extracellular space] → H+ [cytosol] + Protoheme [periplasm] | several | - | k141_136_18 and k141_136_19 and k141_154_5 | -
9 Phenylnonanoic acid transport via diffusion  extracellular to periplasm | 9 Phenylnonanoic acid [extracellular space] → 9 Phenylnonanoic acid [periplasm] | several | - | - | -
8 Phenyloctanoic acid transport via diffusion  extracellular to periplasm | 8 Phenyloctanoic acid [extracellular space] → 8 Phenyloctanoic acid [periplasm] | several | - | - | -
5 Phenylvaleric acid transport via diffusion  extracellular to periplasm | 5 phenylvaleric acid [extracellular space] → 5 phenylvaleric acid [periplasm] | several | - | - | -
Pentanoate transport via diffusion (extracellular to periplasm) | Pentanoate [extracellular space] ⇌ Pentanoate [periplasm] | several | - | - | -
6E  Octadec 6 enoic acid transport via facilitated irreversible diffusion  extracellular to periplasm | Petroselaidic acid [extracellular space] → Petroselaidic acid [periplasm] | several | - | - | -
P xylene  outer membrane porin transport | P-methyltoluene [extracellular space] ⇌ P-methyltoluene [periplasm] | several | - | - | -
Salmochelin S4 Fe III transport via ton system extracellular | H+ [periplasm] + Salmochelin-S4-Fe-III [extracellular space] → H+ [cytosol] + Salmochelin-S4-Fe-III [periplasm] | several | - | (k141_136_18 and k141_136_19 and k141_157_8 and k141_211_45) or (k141_136_18 and k141_136_19 and k141_157_8 and k141_216_22) | -
Siroheme ton dependend transport system  extracellular to periplasm | H+ [periplasm] + Siroheme [extracellular space] → H+ [cytosol] + Siroheme [periplasm] | several | - | k141_136_18 and k141_136_19 and k141_154_5 | -
Trinitrotoluene transport via diffusion  extracellular to periplasm  irreversible | 2 4 6 Trinitrotoluene [extracellular space] → 2 4 6 Trinitrotoluene [periplasm] | several | - | - | -
Tetradecanoate transport via facilitated irreversible diffusion (extracellular to periplasm) | Tetradecanoate (n-C14:0) [extracellular space] → Tetradecanoate (n-C14:0) [periplasm] | several | - | k141_73_55 | -
Tetradecenoate transport via facilitated irreversible diffusion (extracellular to periplasm) | Tetradecenoate (n-C14:1) [extracellular space] → Tetradecenoate (n-C14:1) [periplasm] | several | - | k141_73_55 | -
Tetracycline transport via TolC system | H+ [periplasm] + Tetracycline [periplasm] → H+ [cytosol] + Tetracycline [extracellular space] | several | - | (k141_151_11 and k141_270_17 and k141_48_41) or (k141_167_10 and k141_270_17 and k141_270_18) or (k141_270_17 and k141_270_18 and k141_48_41) or (k141_69_28 and k141_69_29 and k141_69_30) | -
Uridine transport via diffusion (extracellular to periplasm) | Uridine [extracellular space] ⇌ Uridine [periplasm] | several | - | k141_279_2 | -
Vacenic acid  transport via  extracellular to periplasm | Vaccenic acid [extracellular space] → Vaccenic acid [periplasm] | several | - | - | -
Novobiocin transport via diffusion (extracellular to periplasm) | Novobiocin [extracellular space] ⇌ Novobiocin [periplasm] | several | - | none (spontaneous) | -
Novobiocin transport via TolC system | H+ [periplasm] + Novobiocin [periplasm] → H+ [cytosol] + Novobiocin [extracellular space] | several | - | (k141_151_11 and k141_270_17 and k141_48_41) or (k141_270_17 and k141_270_18 and k141_48_41) | -

Subsystem: Transport, Outer Membrane